bin_010 (David-Lee86/min-com-choc): chorismate biosynthesis from 3-dehydroquinate
Organism: an organism or community that the file does not name
5 reactions and 6 genes.

1. 3-Dehydroquinate hydro-lyase (3-DEHYDROQUINATE-DEHYDRATASE-RXN)
   3-dehydroquinate => H2O + 3-dehydroshikimate  (cytosol)
   Genes: bin_010_contig25_12213_12668_+

2. Shikimate:NADP+ 5-oxidoreductase (SHIKIMATE-5-DEHYDROGENASE-RXN)
   H+ + 3-dehydroshikimate + NADPH => shikimate + NADP+  (cytosol)
   Genes: bin_010_contig24_13258_14115_+

3. ATP:shikimate 3-phosphotransferase (SHIKIMATE-KINASE-RXN)
   shikimate + ATP => H+ + shikimate 3-phosphate + ADP  (cytosol)
   Genes: (bin_010_contig13_284523_284912_-) or (bin_010_contig13_285029_285895_-)

4. Phosphoenolpyruvate:3-phosphoshikimate (2.5.1.19-RXN)
   shikimate 3-phosphate + phosphoenolpyruvate => 5-enolpyruvoyl-shikimate 3-phosphate + phosphate  (cytosol)
   Genes: bin_010_contig14_38769_39833_-

5. 5-O-(1-Carboxyvinyl)-3-phosphoshikimate phosphate-lyase (CHORISMATE-SYNTHASE-RXN)
   5-enolpyruvoyl-shikimate 3-phosphate => phosphate + chorismate  (cytosol)
   Genes: bin_010_contig18_97582_98490_-